Cardiolipin Biosynthesis CL(20:4(5Z,8Z,11Z,14Z)/18:2(9Z,12Z)/18:2(9Z,12Z)/14:0) (SMP0704243)

Organism: Rattus norvegicus
Category: Metabolite Pathway / Metabolic
Propagated by homology from SMP0242926

Description:
Cardiolipin (CL) is an important component of the inner mitochondrial membrane where it constitutes about 20% of the total lipid composition. It is essential for the optimal function of numerous enzymes that are involved in mitochondrial energy metabolism (Wikipedia). Cardiolipin biosynthesis occurs mainly in the mitochondria, but there also exists an alternative synthesis route for CDP-diacylglycerol that takes place in the endoplasmic reticulum. This second route may supplement this pathway. All membrane-localized enzymes are coloured dark green in the image. First, dihydroxyacetone phosphate (or glycerone phosphate) from glycolysis is used by the cytosolic enzyme glycerol-3-phosphate dehydrogenase [NAD(+)] to synthesize sn-glycerol 3-phosphate. Second, the mitochondrial outer membrane enzyme glycerol-3-phosphate acyltransferase esterifies an acyl-group to the sn-1 position of sn-glycerol 3-phosphate to form 1-acyl-sn-glycerol 3-phosphate (lysophosphatidic acid or LPA). Third, the enzyme 1-acyl-sn-glycerol-3-phosphate acyltransferase converts LPA into phosphatidic acid (PA or 1,2-diacyl-sn-glycerol 3-phosphate) by esterifying an acyl-group to the sn-2 position of the glycerol backbone. PA is then transferred to the inner mitochondrial membrane to continue cardiolipin synthesis. Fourth, magnesium-dependent phosphatidate cytidylyltransferase catalyzes the conversion of PA into CDP-diacylglycerol. Fifth, CDP-diacylglycerol--glycerol-3-phosphate 3-phosphatidyltransferase synthesizes phosphatidylglycerophosphate (PGP). Sixth, phosphatidylglycerophosphatase and protein-tyrosine phosphatase dephosphorylates PGP to form phosphatidylglycerol (PG). Last, cardiolipin synthase catalyzes the synthesis of cardiolipin by transferring a phosphatidyl group from a second CDP-diacylglycerol to PG. It requires a divalent metal cation cofactor.

References:
PMID 15057822, PMID 22673903, PMID 15489334, PMID 15632090